One subsystem of P3_C8 (Mvgnu/glyclact), a genome-scale metabolic model of an organism or community that the file does not name: 24 reactions and 24 genes.
The model file names no subsystems; reactions are grouped by the subsystem or pathway that their identifiers have in BiGG, VMH, KEGG or MetaCyc, so a group may be only a fragment of its pathway.

1. 1 2 dihydroxy 3 keto 5 methylthiopentene dioxygenase  2 keto 4 methylthiobutyrate
   1 2 dihydroxy 3 keto 5 methylthiopentene + O2 -> 2-keto-4-methylthiobutyrate + Formate  (cytosol)
   Genes: BCBOFKEN_00336
   MetaNetX MNXR97494

2. Homoserine O-succinyltransferase, EC 2.3.1.46
   L-Homoserine + Succinyl-CoA -> Coenzyme A + O-Succinyl-L-homoserine  (cytosol)
   Genes: BCBOFKEN_03203
   Rhea 22008, 22009; KEGG R01777; MetaNetX MNXR100741

3. O-succinylhomoserine lyase (L-cysteine), EC 2.5.1.48
   L-Cysteine + O-Succinyl-L-homoserine -> L-Cystathionine + H+ + Succinate  (cytosol)
   Genes: BCBOFKEN_00114 or BCBOFKEN_03204
   Rhea 20397, 20398; KEGG R03260; MetaNetX MNXR104380

4. Cystathionine g lyase, EC 4.4.1.1
   L-Cystathionine + H2O -> 2-Oxobutanoate + L-Cysteine + Ammonium  (cytosol)
   Genes: BCBOFKEN_03974 or BCBOFKEN_05340
   Rhea 14005, 14006; KEGG R01001; MetaNetX MNXR97012

5. Cystathionine b-lyase, EC 4.4.1.8
   L-Cystathionine + H2O -> L-Homocysteine + Ammonium + Pyruvate  (cytosol)
   Genes: BCBOFKEN_00113 or BCBOFKEN_02380
   Rhea 13965, 13966; KEGG R01286; MetaNetX MNXR96469

6. Adenosylhomocysteinase, EC 3.3.1.1
   S-Adenosyl-L-homocysteine + H2O <-> Adenosine + L-Homocysteine  (cytosol)
   Genes: BCBOFKEN_03010
   Rhea 21708, 21709; KEGG R00192; MetaNetX MNXR95492

7. Cystathionine beta synthase, EC 4.2.1.22
   L-Homocysteine + L-Serine -> L-Cystathionine + H2O  (cytosol)
   Genes: BCBOFKEN_05339
   Rhea 10112, 10113; KEGG R01290; MetaNetX MNXR97019

8. Homocysteine S-methyltransferase, EC 2.1.1.10
   S-Adenosyl-L-methionine + L-Homocysteine -> S-Adenosyl-L-homocysteine + H+ + L-Methionine  (cytosol)
   Genes: BCBOFKEN_00465 or BCBOFKEN_04185
   Rhea 21820, 21821; KEGG R00650; MetaNetX MNXR100577

9. S-adenosylhomocysteine nucleosidase, EC 3.2.2.9
   S-Adenosyl-L-homocysteine + H2O -> Adenine + S-Ribosyl-L-homocysteine  (cytosol)
   Genes: BCBOFKEN_01997 or BCBOFKEN_03010 or BCBOFKEN_05338
   Rhea 17805, 17806; KEGG R00194; MetaNetX MNXR95625

10. S-ribosylhomocysteine cleavage enzyme, EC 4.4.1.21
   S-Ribosyl-L-homocysteine -> 4,5-dihydroxy-2,3-pentanedione + L-Homocysteine  (cytosol)
   Genes: BCBOFKEN_05481
   Rhea 17753, 17754; KEGG R01291; MetaNetX MNXR104026

11. Autoinducer-2 kinase
   ATP + 4,5-dihydroxy-2,3-pentanedione -> ADP + (4S)-4-hydroxy-5-phosphonooxypentane-2,3-dione + H+  (cytosol)
   Genes: BCBOFKEN_01326

12. Phospho-AI-2 isomerase
   (4S)-4-hydroxy-5-phosphonooxypentane-2,3-dione -> 3-hydroxy-5-phosphonooxypentane-2,4-dione  (cytosol)
   Genes: BCBOFKEN_01386

13. 3-hydroxy-2,4-pentadione 5-phosphate thiolase
   Coenzyme A + 3-hydroxy-5-phosphonooxypentane-2,4-dione -> Acetyl-CoA + Dihydroxyacetone phosphate  (cytosol)
   Genes: BCBOFKEN_01328

14. Homoserine O trans acetylase, EC 2.3.1.31
   Acetyl-CoA + L-Homoserine -> O Acetyl L homoserine + Coenzyme A  (cytosol)
   Genes: BCBOFKEN_03203 or BCBOFKEN_03886
   Rhea 13701, 13702; KEGG R01776; MetaNetX MNXR100736

15. O acetylhomoserine  thiol  lyase, EC 2.5.1.49
   O Acetyl L homoserine + Methanethiol -> Acetate + H+ + L-Methionine  (cytosol)
   Genes: BCBOFKEN_03204
   Rhea 10048, 10049; KEGG R00651; MetaNetX MNXR95634

16. Methionine adenosyltransferase, EC 2.5.1.6
   ATP + H2O + L-Methionine -> S-Adenosyl-L-methionine + Phosphate + Diphosphate  (cytosol)
   Genes: BCBOFKEN_05442
   Rhea 21080, 21081; KEGG R00177; MetaNetX MNXR101407

17. Cytosine 5 methyltransferase, EC 2.1.1.37
   S-Adenosyl-L-methionine + Cytosine <-> 5-Methylcytosine + S-Adenosyl-L-homocysteine + H+  (cytosol)
   MetaNetX MNXR97062

18. Methionine g lyase, EC 4.4.1.11
   H2O + L-Methionine -> 2-Oxobutanoate + Methanethiol + Ammonium  (cytosol)
   Genes: BCBOFKEN_03974
   Rhea 23800, 23801; KEGG R00654; MetaNetX MNXR101474

19. O acetylhomoserine  thiol  lyase, EC 2.5.1.49
   O Acetyl L homoserine + Hydrogen sulfide -> Acetate + H+ + L-Homocysteine  (cytosol)
   Genes: BCBOFKEN_03204
   Rhea 27822, 27823; KEGG R01287; MetaNetX MNXR95631

20. Methionine synthase, EC 2.1.1.13
   5-Methyltetrahydrofolate + L-Homocysteine -> H+ + L-Methionine + 5,6,7,8-Tetrahydrofolate  (cytosol)
   Genes: BCBOFKEN_00118 or BCBOFKEN_00375
   Rhea 11172, 11173; KEGG R00946; MetaNetX MNXR101481

21. O succinylhomoserine lyase  H2S, EC 2.5.1.-, 2.5.1.48
   Hydrogen sulfide + O-Succinyl-L-homoserine <-> L-Homocysteine + Succinate + H+  (cytosol)
   Genes: BCBOFKEN_00114
   Rhea 27826, 27827; KEGG R01288; MetaNetX MNXR104382

22. O succinylhomoserine lyase  elimination   reversible, EC 2.5.1.48, 4.2.99.9
   H2O + O-Succinyl-L-homoserine -> 2-Oxobutanoate + H+ + Ammonium + Succinate  (cytosol)
   Genes: BCBOFKEN_00114
   KEGG R00999; MetaNetX MNXR104384

23. L-methionine-S-oxide reductase, EC 1.8.4.13, 1.8.4.14
   L-Methionine Sulfoxide + Reduced thioredoxin -> H2O + L-Methionine + Oxidized thioredoxin  (cytosol)
   Genes: BCBOFKEN_02464 or BCBOFKEN_03975
   KEGG R02025; MetaNetX MNXR101484

24. L-methionine-R-sulfoxide reductase, EC 1.8.4.14
   L-methionine-R-sulfoxide + Reduced thioredoxin -> H2O + L-Methionine + Oxidized thioredoxin  (cytosol)
   Genes: BCBOFKEN_02464 or BCBOFKEN_03975 or (BCBOFKEN_02464 and BCBOFKEN_03975)
   KEGG R07608; MetaNetX MNXR138594

Subsystem: Methionine Metabolism